One subsystem of iCN718 strain model 470.773, a genome-scale metabolic model of Acinetobacter baumannii strain 470.773: 5 reactions and 7 genes.

- Beta-Aminopropion aldehyde + H2O + Nicotinamide adenine dinucleotide => Beta-Alanine + 2 H+ + Nicotinamide adenine dinucleotide - reduced in the cytosol. Beta-Aminopropion aldehyde NAD+ oxidoreductase, encoded by ABAYE1028 or ABAYE1460 or ABAYE2333 or ABAYE2837.
- Beta-Alanine + Pyruvate <=> L-Alanine + Malonate semialdehyde in the cytosol. B alanine pyruvate aminotransferase (EC 2.6.1.18), encoded by ABAYE1295.
- 2-Oxoglutarate + Beta-Alanine <=> L-Glutamate + All-trans-Octaprenyl diphosphate in the cytosol. ALAB, no gene assigned.
- L-Aspartate + H+ => Beta-Alanine + CO2 in the cytosol. Aspartate 1-decarboxylase (EC 4.1.1.11, 4.1.1.15), encoded by ABAYE2984.
- 1 3 Diaminopropane + O2 <=> 3 Aminopropanal + Hydrogen peroxide + Ammonium in the cytosol. CAO, encoded by tynA.

Subsystem: beta-Alanine metabolism